Taurine and hypotaurine metabolism in Staphylococcus epidermidis
Subsystem of 1282.4634 (emmamglass/PATHGENN), a genome-scale metabolic model of Staphylococcus epidermidis. It holds 3 reactions and 4 genes.
The model file names no subsystems; reactions are grouped by the subsystem or pathway that their identifiers have in BiGG, VMH, KEGG or MetaCyc, so a group may be only a fragment of its pathway.
Identifiers like sep:SE0359 are KEGG genes, often of other species, which seem to stand in for this genome's matching genes.

reaction | equation | compartment | EC | gene rule | PMID
rxn34298_c: Acetyl-Coa:Phosphate Acetyltransferase | Phosphate + Acetyl-CoA <-> CoA + Acetylphosphate | cytosol | 2.3.1.8 | sep:SE0359 | -
rxn34299_c: Acetate Kinase (Ec:2.7.2.1) | ATP + Acetate <-> ADP + Acetylphosphate | cytosol | 2.7.2.1, 2.7.2.15 | ser:SERP1275 | -
rxn06025_c: (5-L-Glutamyl)-Peptide:Taurine 5-Glutamyltransferase | Taurine + (5-L-Glutamyl)-peptide <-> 5-Glutamyl-taurine + Peptide | cytosol | 2.3.2.2 | ser:SERP2103 or slg:SLGD_00466 | -